One subsystem of Lactobacillus hominis DSM 23910 = CRBIP 24.179 (Tjmoutinho/Lactobacillus), a genome-scale metabolic model of Lactobacillus hominis DSM 23910 = CRBIP 24.179: 7 reactions and 8 genes.
The model file names no subsystems; reactions are grouped by the subsystem or pathway that their identifiers have in BiGG, VMH, KEGG or MetaCyc, so a group may be only a fragment of its pathway.

1. (R)-Lactate:ferricytochrome-c 2-oxidoreductase, EC 1.1.2.4
   2 Cytochrome c3+ + D-Lactate <-> Pyruvate + 2 H+ + 2 Cytochrome c2+  (cytosol)
   Genes: 1423758_._3_._peg_._1795

2. Pyruvate:oxygen 2-oxidoreductase (phosphorylating), EC 1.2.3.3
   O2 + Phosphate + Pyruvate + H+ -> CO2 + H2O2 + Acetylphosphate  (cytosol)
   Genes: 1423758_._3_._peg_._1732

3. ATP:pyruvate,water phosphotransferase, EC 2.7.9.2
   H2O + ATP + Pyruvate -> Phosphate + AMP + Phosphoenolpyruvate + 3 H+  (cytosol)
   Genes: 1423758_._3_._peg_._181

4. phosphate:oxaloacetate carboxy-lyase (adding phosphate;phosphoenolpyruvate-forming), EC 4.1.1.31
   Phosphate + Oxaloacetate + H+ <-> H2O + CO2 + Phosphoenolpyruvate  (cytosol)
   Genes: 1423758_._3_._peg_._952

5. (R)-Lactate:NAD+ oxidoreductase, EC 1.1.1.28
   NAD + D-Lactate <-> NADH + Pyruvate + H+  (cytosol)
   Genes: 1423758_._3_._peg_._1795 or 1423758_._3_._peg_._1795

6. (S)-Lactate:ferricytochrome-c 2-oxidoreductase, EC 1.1.2.3
   2 Cytochrome c3+ + L-Lactate <-> Pyruvate + 2 H+ + 2 Cytochrome c2+  (cytosol)
   Genes: 1423758_._3_._peg_._1136 or 1423758_._3_._peg_._1312 or 1423758_._3_._peg_._1495

7. oxaloacetate carboxy-lyase (pyruvate-forming), EC 1.1.1.38, 1.1.1.40, 4.1.1.112
   Oxaloacetate + H+ -> CO2 + Pyruvate  (cytosol)
   Genes: 1423758_._3_._peg_._1643

Genes: 1423758_._3_._peg_._1732, 1423758_._3_._peg_._1795, 1423758_._3_._peg_._181, 1423758_._3_._peg_._952, 1423758_._3_._peg_._1643, 1423758_._3_._peg_._1136, 1423758_._3_._peg_._1312, 1423758_._3_._peg_._1495

Subsystem: Pyruvate metabolism